Coenzyme M Biosynthesis in an organism or community that the file does not name
Subsystem of 2016_01_18_meoh_models (marichards/methanococcus), a genome-scale metabolic model of an organism or community that the file does not name. It holds 5 reactions and 5 genes.

- Sulfite + Phosphoenolpyruvate => (2R)-Phosphosulfolactate in the cytosol. (2R)-O-phospho-3-sulfolactate sulfo-lyase (EC 4.4.1.19), encoded by mmp0273.
- H2O + (2R)-Phosphosulfolactate => H+ + Phosphate + (2R)-3-Sulfolactate in the cytosol. (R)-2-phospho-3-sulfolactate phosphohydrolase (EC 3.1.3.71), encoded by mmp0161.
- NAD + (2R)-3-Sulfolactate <=> H+ + NADH + 3-Sulfopyruvate in the cytosol. (R)-2-hydroxyacid:NAD+ oxidoreductase (EC 1.1.1.272), encoded by mmp1133.
- H+ + 3-Sulfopyruvate => CO2 + Sulfoacetaldehyde in the cytosol. sulfopyruvate carboxy-lyase (EC 4.1.1.79), encoded by mmp0411 and mmp1689.
- H2S + H2 + Sulfoacetaldehyde => H2O + CoM in the cytosol. Coenzyme M synthesis, no gene assigned.

Genes: mmp0273, mmp0411, mmp1689, mmp1133, mmp0161